# Glycine, serine and threonine metabolism - Chlamydia trachomatis RC-J/953
KEGG pathway cthj00260
Organism: Chlamydia trachomatis RC-J/953 (Prokaryotes > Bacteria > Chlamydiota > Chlamydia)
The steps and any description are KEGG's general ones. This genome's genes are matched to them by orthology.
Class: Metabolism > Amino acid metabolism

[Reactions]
  L-Aspartate => 4-Phospho-L-aspartate. ATP + L-Aspartate <=> ADP + 4-Phospho-L-aspartate (R00480, EC 2.7.2.4). Catalysed by aspartate kinase: CTRC953_01880.
  4-Phospho-L-aspartate => L-Aspartate 4-semialdehyde. L-Aspartate 4-semialdehyde + Orthophosphate + NADP+ <=> 4-Phospho-L-aspartate + NADPH + H+ (R02291, EC 1.2.1.11). Catalysed by aspartate-semialdehyde dehydrogenase: CTRC953_01885.
  Glycine <=> L-Serine. 5,10-Methylenetetrahydrofolate + Glycine + H2O <=> Tetrahydrofolate + L-Serine (R00945, EC 2.1.2.1). Catalysed by glycine hydroxymethyltransferase: CTRC953_02245.
  Dihydrolipoylprotein => Lipoylprotein. Dihydrolipoylprotein + NAD+ <=> Lipoylprotein + NADH + H+ (R03815, EC 1.8.1.4). Catalysed by dihydrolipoyl dehydrogenase: CTRC953_02930.
  L-Serine => Phosphatidylserine. CDP-diacylglycerol + L-Serine <=> CMP + Phosphatidylserine (R01800, EC 2.7.8.8). Catalysed by CDP-diacylglycerol---serine O-phosphatidyltransferase: CTRC953_04385.
  L-Serine => L-Tryptophan. L-Serine + Indoleglycerol phosphate <=> L-Tryptophan + D-Glyceraldehyde 3-phosphate + H2O (R02722, EC 4.2.1.20). Catalysed by tryptophan synthase alpha chain: CTRC953_00885; tryptophan synthase beta chain: CTRC953_00880.
  2-Phospho-D-glycerate <=> 3-Phospho-D-glycerate (R01518, EC 5.4.2.11). Catalysed by 2,3-bisphosphoglycerate-dependent phosphoglycerate mutase: CTRC953_03805.

[Other genes on the map]
  CTRC953_01445: glycine cleavage system protein H [K02437]
